Glycine, serine and threonine metabolism in Lactobacillus taiwanensis
Subsystem of Lactobacillus taiwanensis strain 103j (Tjmoutinho/Lactobacillus), a genome-scale metabolic model of Lactobacillus taiwanensis. It holds 7 reactions and 9 genes.
The model file names no subsystems; reactions are grouped by the subsystem or pathway that their identifiers have in BiGG, VMH, KEGG or MetaCyc, so a group may be only a fragment of its pathway.

- ATP + L-Aspartate <=> ADP + 4-Phospho-L-aspartate in the cytosol. ATP:L-aspartate 4-phosphotransferase (EC 2.7.2.4), encoded by 508451_._27_._peg_._425 or 508451_._27_._peg_._939.
- NADPH + H+ + 4-Phospho-L-aspartate => NADP + Phosphate + L-Aspartate4-semialdehyde in the cytosol. L-Aspartate-4-semialdehyde:NADP+ oxidoreductase (phosphorylating) (EC 1.2.1.11), encoded by 508451_._27_._peg_._946 or 508451_._27_._peg_._946.
- ATP + Glycerate <=> ADP + H+ + 3-Phosphoglycerate in the cytosol. ATP:(R)-glycerate 3-phosphotransferase (EC 2.7.1.31), encoded by 508451_._27_._peg_._428 or 508451_._27_._peg_._246.
- NADP + Choline <=> NADPH + H+ + Betaine aldehyde in the cytosol. rxn12191 (EC 1.1.1.-, 1.1.1.1), encoded by 508451_._27_._peg_._1119 or 508451_._27_._peg_._1165 or 508451_._27_._peg_._1193.
- NAD + Choline <=> NADH + H+ + Betaine aldehyde in the cytosol. choline dehydrogenase (EC 1.1.1.1), encoded by 508451_._27_._peg_._1119 or 508451_._27_._peg_._1165 or 508451_._27_._peg_._1193.
- S-Adenosyl-homocysteine + H+ + Sarcosine => S-Adenosyl-L-methionine + Glycine in the cytosol. S-Adenosyl-L-methionine:glycine N-methyltransferase (EC 2.1.1.156, 2.1.1.162, 2.1.1.20), no gene assigned.
- H2O + Glycine + 5-10-Methylenetetrahydrofolate <=> L-Serine + Tetrahydrofolate in the cytosol. 5,10-Methylenetetrahydrofolate:glycine hydroxymethyltransferase (EC 2.1.2.1), encoded by 508451_._27_._peg_._976.